A KEGG organism pathway
Organism: Bordetella pertussis Tohama I (Prokaryotes > Bacteria > Betaproteobacteria > Bordetella)
The steps and any description are KEGG's general ones. This genome's genes are matched to them by orthology.

[Reaction sequence 1 (genes listed for only part of it)]
(1) Tetrahydrofolate <=> 5,10-Methylenetetrahydrofolate. 5,10-Methylenetetrahydrofolate + Glycine + H2O <=> Tetrahydrofolate + L-Serine (R00945, EC 2.1.2.1). Catalysed by glycine hydroxymethyltransferase: glyA (BP2952).
(2) 5,10-Methylenetetrahydrofolate <=> 5,10-Methenyltetrahydrofolate. 5,10-Methylenetetrahydrofolate + NADP+ <=> 5,10-Methenyltetrahydrofolate + NADPH (R01220, EC 1.5.1.5). Catalysed by methylenetetrahydrofolate dehydrogenase (NADP+) / methenyltetrahydrofolate cyclohydrolase: folD (BP0990), folD (BP2522).
(3) 5,10-Methenyltetrahydrofolate <=> 10-Formyltetrahydrofolate. 5,10-Methenyltetrahydrofolate + H2O <=> 10-Formyltetrahydrofolate + H+ (R01655, EC 3.5.4.9). Catalysed by methylenetetrahydrofolate dehydrogenase (NADP+) / methenyltetrahydrofolate cyclohydrolase: folD.
(4) 10-Formyltetrahydrofolate <=> Tetrahydrofolate. Reaction R00943. No gene is listed for this step.

[Further reactions]
  5-Methyltetrahydrofolate <=> Tetrahydrofolate. 5-Methyltetrahydrofolate + L-Homocysteine <=> Tetrahydrofolate + L-Methionine (R00946, EC 2.1.1.13). Catalysed by 5-methyltetrahydrofolate--homocysteine methyltransferase: metH (BP3594).
  Tetrahydrofolate <=> 5,10-Methylenetetrahydrofolate. [Protein]-S8-aminomethyldihydrolipoyllysine + Tetrahydrofolate <=> Dihydrolipoylprotein + 5,10-Methylenetetrahydrofolate + Ammonia (R04125, EC 2.1.2.10). Catalysed by glycine cleavage system T protein (aminomethyltransferase): gcvT (BP0195).
  5,10-Methylenetetrahydrofolate <=> Dihydrofolate. dUMP + 5,10-Methylenetetrahydrofolate <=> Dihydrofolate + dTMP (R02101, EC 2.1.1.45). Catalysed by thymidylate synthase: BP3154.
  Dihydrofolate <=> Tetrahydrofolate. Tetrahydrofolate + NAD+ <=> Dihydrofolate + NADH + H+ (R00936, EC 1.5.1.3). Catalysed by dihydrofolate reductase: folA (BP3155).
  Dihydrofolate <=> Tetrahydrofolate. Tetrahydrofolate + NADP+ <=> Dihydrofolate + NADPH + H+ (R00939, EC 1.5.1.3). Catalysed by dihydrofolate reductase: folA.
  5,10-Methylenetetrahydrofolate => 5-Methyltetrahydrofolate. 5-Methyltetrahydrofolate + NAD+ <=> 5,10-Methylenetetrahydrofolate + NADH + H+ (R07168, EC 1.5.1.54). Catalysed by methylenetetrahydrofolate reductase (NADH): BP3066.
  5,10-Methenyltetrahydrofolate => Folinic acid. Folinic acid <=> 5,10-Methenyltetrahydrofolate + H2O (R02300, EC 2.1.2.10). Catalysed by glycine cleavage system T protein (aminomethyltransferase): gcvT.
  Folinic acid => 5,10-Methenyltetrahydrofolate. ATP + Folinic acid + H+ <=> ADP + Orthophosphate + 5,10-Methenyltetrahydrofolate (R02301, EC 6.3.3.2). Catalysed by 5-formyltetrahydrofolate cyclo-ligase: BP3061.
  10-Formyltetrahydrofolate => Tetrahydrofolate. 10-Formyltetrahydrofolate + H2O <=> Formate + Tetrahydrofolate (R00944, EC 3.5.1.10). Catalysed by formyltetrahydrofolate deformylase: BP3254, purU (BP2514).
  10-Formyltetrahydrofolate => Tetrahydrofolate. L-Methionyl-tRNA + 10-Formyltetrahydrofolate <=> Tetrahydrofolate + N-Formylmethionyl-tRNA (R03940, EC 2.1.2.9). Catalysed by methionyl-tRNA formyltransferase: fmt (BP0551).
  10-Formyltetrahydrofolate <=> Tetrahydrofolate. 10-Formyltetrahydrofolate + 1-(5'-Phosphoribosyl)-5-amino-4-imidazolecarboxamide <=> Tetrahydrofolate + 1-(5'-Phosphoribosyl)-5-formamido-4-imidazolecarboxamide (R04560, EC 2.1.2.3). Catalysed by phosphoribosylaminoimidazolecarboxamide formyltransferase / IMP cyclohydrolase: purH (BP3416).
  Folate => Tetrahydrofolate. Tetrahydrofolate + 2 NAD+ <=> Folate + 2 NADH + 2 H+ (R00937, EC 1.5.1.3). Catalysed by dihydrofolate reductase: folA.
  Folate => Tetrahydrofolate. Tetrahydrofolate + 2 NADP+ <=> Folate + 2 NADPH + 2 H+ (R00940, EC 1.5.1.3). Catalysed by dihydrofolate reductase: folA.
  Folate <=> Dihydrofolate. Dihydrofolate + NAD+ <=> Folate + NADH + H+ (R02235, EC 1.5.1.3). Catalysed by dihydrofolate reductase: folA.
  Folate <=> Dihydrofolate. Dihydrofolate + NADP+ <=> Folate + NADPH + H+ (R02236, EC 1.5.1.3). Catalysed by dihydrofolate reductase: folA.

Name of this pathway: One carbon pool by folate - Bordetella pertussis Tohama I
KEGG pathway bpe00670
Class: Metabolism > Metabolism of cofactors and vitamins

[Modules complete in this genome]
  Glycine cleavage system (M00621)
